Lactobacillus crispatus strain UMNLC25 (Tjmoutinho/Lactobacillus): genome-scale metabolic model of Lactobacillus crispatus
File 47770.88.xml in the GitHub repository Tjmoutinho/Lactobacillus.

The model has 911 reactions, 984 metabolites and 435 genes. Metabolites by compartment: cytosol 894, extracellular 90.
The model file names no subsystems; reactions are grouped by the subsystem or pathway that their identifiers have in BiGG, VMH, KEGG or MetaCyc, so a group may be only a fragment of its pathway.

Subsystems (reactions, genes):
- Reactions with no subsystem: 252, 180
- Transport: 94, 69
- Exchange and demand reactions: 91, 0
- Purine metabolism: 37, 27
- Pyrimidine metabolism: 36, 33
- Porphyrin and chlorophyll metabolism: 24, 1
- Glycolysis / Gluconeogenesis: 17, 22
- Glycine, serine and threonine metabolism: 16, 13
- Pentose phosphate pathway: 15, 16
- Galactose metabolism: 13, 11
- Amino sugar and nucleotide sugar metabolism: 13, 10
- Starch and sucrose metabolism: 11, 10
- Arginine and proline metabolism: 11, 11
- Pantothenate and CoA biosynthesis: 9, 4
- Alanine, aspartate and glutamate metabolism: 9, 9
- Terpenoid backbone biosynthesis: 9, 8
- Riboflavin metabolism: 8, 5
- Glycerophospholipid metabolism: 8, 8
- Pyruvate metabolism: 8, 9
- One carbon pool by folate: 8, 5
- Nicotinate and nicotinamide metabolism: 8, 7
- Peptidoglycan biosynthesis: 7, 4
- Lysine biosynthesis: 7, 4
- Fructose and mannose metabolism: 7, 7
- Pentose and glucuronate interconversions: 7, 8
- Naphthalene degradation: 7, 2
- Ubiquinone and other terpenoid-quinone biosynthesis: 7, 1
- Propanoate metabolism: 6, 10
- Primary bile acid biosynthesis: 6, 2
- Vitamin B6 metabolism: 6, 4
- Fatty acid elongation: 6, 1
- Anthocyanin biosynthesis: 6, 1
- Thiamine metabolism: 6, 6
- Streptomycin biosynthesis: 5, 10
- Tryptophan metabolism: 5, 2
- Cysteine and methionine metabolism: 5, 7
- Sphingolipid metabolism: 4, 4
- Ascorbate and aldarate metabolism: 4, 5
- Atrazine degradation: 4, 3
- Retinol metabolism: 4, 2
- Histidine metabolism: 4, 4
- Glyoxylate and dicarboxylate metabolism: 4, 3
- Tyrosine metabolism: 4, 3
- Geraniol degradation: 3, 1
- Chloroalkane and chloroalkene degradation: 3, 2
- Drug metabolism - cytochrome P450: 3, 1
- Glutathione metabolism: 3, 3
- Valine, leucine and isoleucine degradation: 3, 1
- D-Glutamine and D-glutamate metabolism: 3, 3
- Limonene and pinene degradation: 2, 1
- Methane metabolism: 2, 4
- Taurine and hypotaurine metabolism: 2, 4
- Phenylalanine metabolism: 2, 2
- Fatty Acid Degradation: 2, 2
- Steroid biosynthesis: 2, 1
- Carbon fixation in photosynthetic organisms: 2, 2
- Ether lipid metabolism: 2, 1
- Polycyclic aromatic hydrocarbon degradation: 2, 1
- D-Alanine metabolism: 2, 2
- Carotenoid biosynthesis: 2, 2
- Glycerolipid metabolism: 2, 2
- Glycosphingolipid biosynthesis - ganglio series: 2, 2
- Benzoate degradation: 2, 1
- Folate biosynthesis: 2, 1
- superpathway of chorismate metabolism: 2, 0
- S-adenosyl-L-methionine cycle I: 1, 1
- (aminomethyl)phosphonate degradation: 1, 1
- beta-Alanine metabolism: 1, 1
- Phosphonate and phosphinate metabolism: 1, 1
- pyruvate fermentation to opines: 1, 1
- L-proline biosynthesis II (from arginine): 1, 1
- poly(ribitol phosphate) wall teichoic acid biosynthesis I (B. subtilis): 1, 1
- fructan biosynthesis: 1, 1
- glycerol degradation I: 1, 2
- citrate lyase activation: 1, 1
- Clavulanic acid biosynthesis: 1, 1
- Synthesis and degradation of ketone bodies: 1, 1
- succinoglycan biosynthesis: 1, 1
- Lysine degradation: 1, 0
- Flavone and flavonol biosynthesis: 1, 1
- Butanoate metabolism: 1, 1
- rubber biosynthesis: 1, 1
- Nitrogen metabolism: 1, 1
- sophoraflavanone G biosynthesis: 1, 1
- glycerol degradation V: 1, 3
- heterolactic fermentation: 1, 1
- ATP biosynthesis: 1, 5
- Citrate cycle (TCA cycle): 1, 1
- Lipopolysaccharide biosynthesis: 1, 1
- superpathway of methylglyoxal degradation: 1, 1
- aerobic respiration I (cytochrome c): 1, 1
- dibenzothiophene desulfurization: 1, 1
- lactose degradation II: 1, 1
- Cyanoamino acid metabolism: 1, 1
- Metabolism of xenobiotics by cytochrome P450: 1, 1
- L-methionine salvage from L-homocysteine: 1, 1
- vicianin bioactivation: 1, 1
- L-lysine biosynthesis V: 1, 1
- Drug metabolism - other enzymes: 1, 1
- C5-Branched dibasic acid metabolism: 1, 1
- sedoheptulose bisphosphate bypass: 1, 3
- pentose phosphate pathway (oxidative branch) I: 1, 1
- superpathway of pentose and pentitol degradation: 1, 3
- heptadecane biosynthesis: 1, 0
- enterobacterial common antigen biosynthesis: 1, 0
- L-leucine degradation I: 1, 0
- L-isoleucine degradation I: 1, 0
- Fatty acid biosynthesis: 1, 0

Biomass reaction GramPositiveBiomass auto biomass: 41.2914 ATP + 0.00793966 NAD + 0.00793966 NADP + 0.00793966 CoA + 0.00793966 FAD + 0.00793966 Pyridoxal phosphate + 0.00793966 S-Adenosyl-L-methionine + 0.261005 L-Glutamate + 0.00793966 Heme + 0.00793966 Mn2+ + 0.409331 Glycine + 0.00793966 Zn2+ + 0.267561 L-Alanine + 0.0424026 GTP + 0.323695 L-Lysine + 0.148326 L-Aspartate + 0.00793966 GSH + 0.00793966 Sulfate + 0.193398 L-Arginine + 0.0261242 CTP + 0.261005 L-Glutamine + 0.216753 L-Serine + 0.00793966 TPP + 0.00793966 Cu2+ + 0.113498 L-Methionine + 0.0282247 UTP + 0.00793966 Ca2+ + 0.0544956 L-Tryptophan + 0.176189 L-Phenylalanine + 41.257 H+ + 0.11104 L-Tyrosine + 0.056954 L-Cysteine + 0.00793966 Tetrahydrofolate + 0.00793966 Cl- + 0.34746 L-Leucine + 0.0169782 dATP + 0.00793966 Putrescine + 0.0819482 L-Histidine + 0.161028 L-Proline + 0.148326 L-Asparagine + 0.00793966 Co2+ + 0.307716 L-Valine + 0.186842 L-Threonine + 0.00793966 Calomide + 0.00793966 10-Formyltetrahydrofolate + 0.00793966 K+ + 0.00793966 Riboflavin + 0.00989882 dGTP + 0.00793966 Mg + 0.00793966 Spermidine + 0.270429 L-Isoleucine + 0.00793966 5-Methyltetrahydrofolate + 0.00989882 dCTP + 0.0169782 TTP + 0.00793966 Siroheme + 0.00180606 Bactoprenyl diphosphate + 0.00793966 Fe2+ + 0.00793966 fe3 + 0.00180606 tcam + 0.00793966 ACP + 0.00793966 2-Demethylmenaquinone 8 + 0.00793966 Menaquinone 8 + 0.00858713 phosphatidylethanolamine dioctadecanoyl + 0.00858713 Phosphatidylglycerol dioctadecanoyl + 0.00793966 Ubiquinone-8 + 0.00180606 Peptidoglycan polymer (n subunits) + 0.00180606 glycerol teichoic acid (n=45), linked, unsubstituted + 0.00180606 glycerol teichoic acid (n=45), linked, D-ala substituted + 0.00180606 glycerol teichoic acid (n=45), linked, glucose substituted + 0.00858713 Diisoheptadecanoylphosphatidylethanolamine + 0.00858713 Dianteisoheptadecanoylphosphatidylethanolamine + 0.00858713 Diisoheptadecanoylphosphatidylglycerol + 0.00858713 Dianteisoheptadecanoylphosphatidylglycerol + 0.00180606 Stearoyllipoteichoic acid (n=24), linked, unsubstituted + 0.00180606 Isoheptadecanoyllipoteichoic acid (n=24), linked, unsubstituted + 0.00180606 Anteisoheptadecanoyllipoteichoic acid (n=24), linked, unsubstituted + 0.00180606 Stearoyllipoteichoic acid (n=24), linked, glucose substituted + 0.00180606 Isoheptadecanoyllipoteichoic acid (n=24), linked, glucose substituted + 0.00180606 Anteisoheptadecanoyllipoteichoic acid (n=24), linked, glucose substituted + 0.00180606 Stearoyllipoteichoic acid (n=24), linked, N-acetyl-D-glucosamine + 0.00180606 Isoheptadecanoyllipoteichoic acid (n=24), linked, N-acetyl-D-glucosamine + 0.00180606 Anteisoheptadecanoyllipoteichoic acid (n=24), linked, N-acetyl-D-glucosamine + 0.00180606 Stearoyllipoteichoic acid (n=24), linked, D-alanine substituted + 0.00180606 Isoheptadecanoyllipoteichoic acid (n=24), linked, D-alanine substituted + 0.00180606 Anteisoheptadecanoyllipoteichoic acid (n=24), linked, D-alanine substituted + 0.00858713 Stearoylcardiolipin (B. subtilis) + 0.00858713 Isoheptadecanoylcardiolipin (B. subtilis) + 0.00858713 Anteisoheptadecanoylcardiolipin (B. subtilis) + Protein biosynthesis + DNA replication + RNA transcription => 45.354 H2O + 41.257 ADP + 41.2491 Phosphate + 0.1849 PPi + 0.00793966 Dimethylbenzimidazole + 0.00793966 Cobinamide + Biomass + 0.00793966 apo-ACP + 0.00722423 Peptidoglycan polymer (n-1 subunits)